One subsystem of 40520.0 (lanl/friendlyNets), a genome-scale metabolic model of Blautia obeum: 15 reactions and 22 genes.
The model file names no subsystems; reactions are grouped by the subsystem or pathway that their identifiers have in BiGG, VMH, KEGG or MetaCyc, so a group may be only a fragment of its pathway.

1. ATP:oxaloacetate carboxy-lyase (transphosphorylating;phosphoenolpyruvate-forming), EC 4.1.1.49
   Oxaloacetate + ATP -> CO2 + Phosphoenolpyruvate + ADP  (cytosol)
   Genes: WP_008704006.1

2. 2-phospho-D-glycerate hydro-lyase (phosphoenolpyruvate-forming), EC 4.2.1.11
   2-Phospho-D-glycerate <-> H2O + Phosphoenolpyruvate  (cytosol)
   Genes: WP_008703094.1

3. Salicin 6-phosphate glucohydrolase, EC 3.2.1.86
   H2O + Salicin-6P -> beta-D-Glucose 6-phosphate + Saligenin  (cytosol)
   Genes: WP_055060788.1 or WP_008705775.1 or WP_155513513.1

4. beta-D-Glucose 6-phosphate ketol-isomerase, EC 5.3.1.9
   beta-D-Glucose 6-phosphate <-> D-fructose-6-phosphate  (cytosol)
   Genes: WP_008705267.1

5. D-Glyceraldehyde-3-phosphate:NAD+ oxidoreductase(phosphorylating), EC 1.2.1.12, 1.2.1.59
   NAD + Phosphate + Glyceraldehyde3-phosphate <-> 1,3-Bisphospho-D-glycerate + NADH + H+  (cytosol)
   Genes: WP_008704062.1

6. ATP:3-phospho-D-glycerate 1-phosphotransferase, EC 2.7.2.3
   ATP + 3-Phosphoglycerate <-> ADP + 1,3-Bisphospho-D-glycerate  (cytosol)
   Genes: WP_008704060.1

7. (S)-Lactate:NAD+ oxidoreductase, EC 1.1.1.27
   NAD + L-Lactate <-> NADH + Pyruvate + H+  (cytosol)
   Genes: WP_008703016.1

8. ATP:pyruvate 2-O-phosphotransferase, EC 2.7.1.40
   ATP + Pyruvate -> ADP + Phosphoenolpyruvate + H+  (cytosol)
   Genes: WP_055052639.1

9. pyruvate:thiamin diphosphate acetaldehydetransferase (decarboxylating), EC 1.2.4.1, 2.2.1.6, 4.1.1.1
   Pyruvate + TPP + H+ -> 2-Hydroxyethyl-ThPP + CO2  (cytosol)
   Genes: (WP_008704845.1 or WP_022381366.1) and (WP_055059855.1 or WP_055059475.1)

10. D-glyceraldehyde-3-phosphate aldose-ketose-isomerase, EC 5.3.1.1
   Glyceraldehyde3-phosphate <-> Glycerone-phosphate  (cytosol)
   Genes: WP_008704058.1

11. Arbutin 6-phosphate glucohydrolase, EC 3.2.1.86
   H2O + Arbutin-6P -> Quinol + beta-D-Glucose 6-phosphate  (cytosol)
   Genes: WP_055060788.1 or WP_008705775.1 or WP_155513513.1

12. 2-Phospho-D-glycerate 2,3-phosphomutase, EC 5.4.2.1, 5.4.2.11, 5.4.2.12
   2-Phospho-D-glycerate <-> 3-Phosphoglycerate  (cytosol)
   Genes: WP_055057372.1

13. Ethanol:NAD+ oxidoreductase, EC 1.1.1.1, 1.1.1.71
   Ethanol + NAD <-> NADH + H+ + Acetaldehyde  (cytosol)
   Genes: WP_008706353.1 or WP_055059851.1 or WP_055060076.1 or WP_055059484.1

14. Acetaldehyde:NAD+ oxidoreductase, EC 1.2.1.3, 1.2.1.5
   H2O + NAD + Acetaldehyde -> NADH + Acetate + 2 H+  (cytosol)
   Genes: WP_055059483.1

15. D-glucose 1-epimerase, EC 5.1.3.3
   D-Glucose <-> beta-D-Glucose  (cytosol)
   Genes: WP_022381415.1

Genes: WP_008704006.1, WP_055052639.1, WP_055060788.1, WP_008705775.1, WP_155513513.1, WP_008704062.1, WP_055059483.1, WP_008705267.1, WP_008703016.1, WP_008704058.1, WP_008704060.1, WP_055057372.1, WP_008706353.1, WP_055059851.1, WP_055060076.1, WP_055059484.1, WP_008704845.1, WP_022381366.1, WP_055059855.1, WP_055059475.1, WP_008703094.1, WP_022381415.1

Subsystem: Glycolysis / Gluconeogenesis